# De Novo Triacylglycerol Biosynthesis TG(i-20:0/a-13:0/a-13:0) (SMP0107447, PW108488)

Organism: Rattus norvegicus
Category: Metabolic

## Description
A triglyceride (TG, triacylglycerol, TAG, or triacylglyceride) is an ester derived from glycerol and three fatty acids. Triglycerides are the main constituents of body fat in humans and other animals, as well as vegetable fat. They are also present in the blood to enable the bidirectional transference of adipose fat and blood glucose from the liver, and are a major component of human skin oils (Wikipedia). De novo biosynthesis of triglycerides is also known as the phosphatidic acid pathway, and it is mainly associated with the liver and adipose tissue. All membrane-localized enzymes are coloured dark green in the image. First, dihydroxyacetone phosphate (or glycerone phosphate) from glycolysis is used by the cytosolic enzyme glycerol-3-phosphate dehydrogenase [NAD(+)] to synthesize sn-glycerol 3-phosphate. Second, the mitochondrial outer membrane enzyme glycerol-3-phosphate acyltransferase esterifies an acyl-group to the sn-1 position of sn-glycerol 3-phosphate to form 1-acyl-sn-glycerol 3-phosphate (lysophosphatidic acid or LPA). The next three steps are localized to the endoplasmic reticulum membrane. The enzyme 1-acyl-sn-glycerol-3-phosphate acyltransferase converts LPA into phosphatidic acid (1,2-diacyl-sn-glycerol 3-phosphate) by esterifying an acyl-group to the sn-2 position of the glycerol backbone. Next, magnesium-dependent phosphatidate phosphatase catalyzes the conversion of phosphatidic acid into diacylglycerol. Last, the enzyme diacylglycerol O-acyltransferase synthesizes triacylglycerol from diacylglycerol and a fatty acyl-CoA.

## Proteins
Glycerol-3-phosphate dehydrogenase [NAD(+)] (Gpd1l, D3ZAP9); Glycerol-3-phosphate acyltransferase 2, mitochondrial (Gpat2, D3ZI76); 1-acylglycerol-3-phosphate O-acyltransferase 1; Lipin 2; Diacylglycerol O-acyltransferase 1 (Dgat1, Q9ERM3)

## Metabolites
Anteisotridecanoyl-CoA; Coenzyme A; DG(i-20:0/a-13:0/0:0); Dihydroxyacetone phosphate; Glycerol 3-phosphate; Hydrogen Ion; Isoeicosanoyl-CoA; LPA(i-20:0/0:0); NAD; NADH; PA(i-20:0/a-13:0); Phosphate; TG(i-20:0/a-13:0/a-13:0); Water

## Reactions
1. NADH + Dihydroxyacetone phosphate + Hydrogen Ion => NAD + Glycerol 3-phosphate; catalyst: Glycerol-3-phosphate dehydrogenase [NAD(+)], cytoplasmic (Gpd1l)
2. Isoeicosanoyl-CoA + Glycerol 3-phosphate => Coenzyme A + LPA(i-20:0/0:0); catalyst: Glycerol-3-phosphate acyltransferase 2, mitochondrial (Gpat2)
3. Transport: LPA(i-20:0/0:0) [Mitochondrial Outer Membrane] => LPA(i-20:0/0:0) [Endoplasmic Reticulum Membrane]
4. Anteisotridecanoyl-CoA + LPA(i-20:0/0:0) => Coenzyme A + PA(i-20:0/a-13:0); catalyst: 1-acylglycerol-3-phosphate O-acyltransferase 1
5. Water + PA(i-20:0/a-13:0) => DG(i-20:0/a-13:0/0:0) + Phosphate; catalyst: Lipin 2
6. Anteisotridecanoyl-CoA + DG(i-20:0/a-13:0/0:0) => Coenzyme A + TG(i-20:0/a-13:0/a-13:0); catalyst: Diacylglycerol O-acyltransferase (Dgat1)

## Linked pathways
Glycolysis via Dihydroxyacetone phosphate